Cardiolipin Biosynthesis CL(a-13:0/18:2(9Z,11Z)/a-13:0/i-21:0) (SMP0043355, PW044259)

Organism: Homo sapiens
Category: Disease

Description
Cardiolipin (CL) is an important component of the inner mitochondrial membrane where it constitutes about 20% of the total lipid composition. It is essential for the optimal function of numerous enzymes that are involved in mitochondrial energy metabolism. (Wikipedia) Cardiolipin biosynthesis occurs mainly in the mitochondria, but there also exists an alternative synthesis route for CDP-diacylglycerol that takes place in the endoplasmic reticulum. This second route may supplement this pathway. All membrane-localized enzymes are coloured dark green in the image. First, dihydroxyacetone phosphate (or glycerone phosphate) from glycolysis is used by the cytosolic enzyme glycerol-3-phosphate dehydrogenase [NAD(+)] to synthesize sn-glycerol 3-phosphate. Second, the mitochondrial outer membrane enzyme glycerol-3-phosphate acyltransferase esterifies an acyl-group to the sn-1 position of sn-glycerol 3-phosphate to form 1-acyl-sn-glycerol 3-phosphate (lysophosphatidic acid or LPA). Third, the enzyme 1-acyl-sn-glycerol-3-phosphate acyltransferase converts LPA into phosphatidic acid (PA or 1,2-diacyl-sn-glycerol 3-phosphate) by esterifying an acyl-group to the sn-2 position of the glycerol backbone. PA is then transferred to the inner mitochondrial membrane to continue cardiolipin synthesis. Fourth, magnesium-dependent phosphatidate cytidylyltransferase catalyzes the conversion of PA into CDP-diacylglycerol. Fifth, CDP-diacylglycerol--glycerol-3-phosphate 3-phosphatidyltransferase synthesizes phosphatidylglycerophosphate (PGP). Sixth, phosphatidylglycerophosphatase and protein-tyrosine phosphatase dephosphorylates PGP to form phosphatidylglycerol (PG). Last, cardiolipin synthase catalyzes the synthesis of cardiolipin by transferring a phosphatidyl group from a second CDP-diacylglycerol to PG. It requires a divalent metal cation cofactor. Newly synthesized cardiolipins undergo remodeling, a process carried out by the enzyme tafazzin. A mutated tafazzin gene disrupts this post-synthetic remodeling and causes Barth syndrome (BTHS), an X-linked human disease (PMID: 16973164). BTHS patients seem to lack acyl specificity and consequently, many potential cardiolipin species can exist (PMID: 16226238).

Steps
1. NADH + Dihydroxyacetone phosphate + Hydrogen Ion => NAD + Glycerol 3-phosphate; enzyme: Glycerol-3-phosphate dehydrogenase [NAD(+)], cytoplasmic (GPD1)
2. Anteisotridecanoyl-CoA + Glycerol 3-phosphate => Coenzyme A + LPA(a-13:0/0:0); enzyme: Glycerol-3-phosphate acyltransferase 1, mitochondrial (GPAM)
3. LPA(a-13:0/0:0) + (9Z,11Z)-Octadecadienoyl-CoA => Coenzyme A + PA(a-13:0/18:2(9Z,11Z)); enzyme: 1-acyl-sn-glycerol-3-phosphate acyltransferase epsilon (AGPAT5)
4. Cytidine triphosphate + PA(a-13:0/18:2(9Z,11Z)) => CDP-DG(a-13:0/18:2(9Z,11Z)) + Pyrophosphate; enzyme: Phosphatidate cytidylyltransferase 2 (CDS2); EC 2.7.7.41
5. CDP-DG(a-13:0/18:2(9Z,11Z)) + Glycerol 3-phosphate => Cytidine monophosphate + PGP(a-13:0/18:2(9Z,11Z)); enzyme: CDP-diacylglycerol--glycerol-3-phosphate 3-phosphatidyltransferase, mitochondrial (PGS1); EC 2.7.8.5
6. Water + PGP(a-13:0/18:2(9Z,11Z)) => PG(a-13:0/18:2(9Z,11Z)) + Phosphate; enzyme: Phosphatidylglycerophosphatase and protein-tyrosine phosphatase 1 (PTPMT1)
7. PG(a-13:0/18:2(9Z,11Z)) + CDP-DG(a-13:0/i-21:0) => Cytidine monophosphate + CL(a-13:0/18:2(9Z,11Z)/a-13:0/i-21:0); enzyme: Cardiolipin synthase (CRLS1)

Linked pathways
Glycolysis via Dihydroxyacetone phosphate

Proteins
Phosphatidate cytidylyltransferase 2 (CDS2, O95674); Cardiolipin synthase (CRLS1, Q9UJA2); CDP-diacylglycerol--glycerol-3-phosphate 3-phosphatidyltransferase, mitochondrial (PGS1, Q32NB8); Glycerol-3-phosphate acyltransferase 1, mitochondrial (GPAM, Q9HCL2); Glycerol-3-phosphate dehydrogenase [NAD(+)], cytoplasmic (GPD1, P21695); Phosphatidylglycerophosphatase and protein-tyrosine phosphatase 1 (PTPMT1, Q8WUK0); 1-acyl-sn-glycerol-3-phosphate acyltransferase epsilon (AGPAT5, Q9NUQ2)

Metabolites
(9Z,11Z)-Octadecadienoyl-CoA; Anteisotridecanoyl-CoA; CDP-DG(a-13:0/18:2(9Z,11Z)); CDP-DG(a-13:0/i-21:0); CL(a-13:0/18:2(9Z,11Z)/a-13:0/i-21:0); Coenzyme A; Cytidine monophosphate; Cytidine triphosphate; Dihydroxyacetone phosphate; Glycerol 3-phosphate; Hydrogen Ion; LPA(a-13:0/0:0); NAD; NADH; PA(a-13:0/18:2(9Z,11Z)); PG(a-13:0/18:2(9Z,11Z)); PGP(a-13:0/18:2(9Z,11Z)); Phosphate; Pyrophosphate; Water

References
PMID 16678169, PMID 21173190, PMID 22409430, PMID 18238778, PMID 16460752, PMID 24549054, PMID 7772607, PMID 14702039, PMID 17974005